Pyruvate metabolism in Staphylococcus aureus CA 347
Subsystem of AGORA2 Staphylococcus aureus CA 347, a genome-scale metabolic model of Staphylococcus aureus CA 347, version 2.01. It holds 22 reactions and 27 genes.

1. aldehyde dehydrogenase (aminoacetaldehyde, nad[c]) (AACGLYDH), EC 1.2.1.3
   Aminoacetaldehyde + H2O + NAD+ <-> Glycine + 2 H+ + NADH  (cytosol)
   Genes: CA347_RS10380 or CA347_RS11370

2. acetoin dehydrogenase (ACTD), EC 1.1.1.5
   (R)-Acetoin + NAD+ -> Diacetyl + H+ + NADH  (cytosol)
   Genes: CA347_RS00695

3. 2-Oxogluterate synthase (AKGS), EC 1.2.4.2, 1.8.1.4, 2.3.1.61
   CO2 + NADH + Succinyl-CoA -> 2-Oxoglutarate + CoA + NAD+  (cytosol)
   Genes: CA347_RS06950 or CA347_RS06945

4. alcohol dehydrogenase (glycerol) (ALCD19), EC 1.1.1.1
   D-Glyceraldehyde + H+ + NADH <-> Glycerol + NAD+  (cytosol)
   Genes: CA347_RS03150 or CA347_RS00805 or CA347_RS14370

5. Dihydroxyacetone phosphotransferase (DHAPT), EC 2.7.1.121
   glycerone + Phosphoenolpyruvate -> Dihydroxyacetone phosphate + Pyruvate  (cytosol)
   Genes: CA347_RS03380 or CA347_RS03380 or CA347_RS03375 or CA347_RS03370

6. D-Lactate Dehydrogenase (LDH_D), EC 1.1.1.28
   D-lactate + NAD+ <-> H+ + NADH + Pyruvate  (cytosol)
   Genes: CA347_RS13485 or CA347_RS13675

7. pyruvate formate lyase (PFL), EC 2.3.1.54
   CoA + Pyruvate -> Acetyl-CoA + Formate  (cytosol)
   Genes: CA347_RS01140 or CA347_RS01145

8. acetaldehyde dehydrogenase (acetylating) (ACALD), EC 1.2.1.10
   Acetaldehyde + CoA + NAD+ <-> Acetyl-CoA + H+ + NADH  (cytosol)
   Genes: CA347_RS00805

9. Acetyl-CoA:carbon-dioxide ligase (ADP-forming) (ACCOACL), EC 6.4.1.2
   Acetyl-CoA + Carboxybiotin-carboxyl-carrier protein -> Holocarboxylase (biotin covalent bound to Lys residue of apoC) + Malonyl-CoA  (cytosol)
   Genes: CA347_RS08750 and CA347_RS08745

10. phosphotransacetylase (PTAr), EC 2.3.1.8
   Acetyl-CoA + phosphate <-> Acetyl phosphate + CoA  (cytosol)
   Genes: CA347_RS03050

11. acetate kinase (ACKr), EC 2.7.2.1
   Acetate + ATP <-> Acetyl phosphate + ADP  (cytosol)
   Genes: CA347_RS08810

12. acylphosphatase (2) (ACYP_2), EC 3.6.1.7
   Acetyl phosphate + H2O -> Acetate + H+ + phosphate  (cytosol)
   Genes: CA347_RS06895

13. pyruvate oxidase (POX), EC 1.2.2.2
   H2O + Pyruvate + Ubiquinone-8 -> Acetate + CO2 + Ubiquinol-8  (cytosol)
   Genes: CA347_RS13570 or CA347_RS13570

14. pyruvate decarboxylase (PYRDC), EC 4.1.1.1
   H+ + Pyruvate -> Acetaldehyde + CO2  (cytosol)
   Genes: CA347_RS00995

15. Hydroxyacylglutathione Hydrolase (GLYOX), EC 3.1.2.6
   H2O + (R)-S-lactoylglutathionate(1-) -> Reduced glutathione + H+ + D-lactate  (cytosol)
   Genes: CA347_RS07965

16. D-Lactate dehydrogenase irreversible (D_LACD), EC 1.1.2.4, 1.1.2.5
   2 Ferricytochrome c + D-lactate -> 2 Ferrocytochrome C + 2 H+ + Pyruvate  (cytosol)
   Genes: CA347_RS13675 or CA347_RS13485

17. D-lactate dehydrogenase (LDH_D2), EC 1.1.2.4
   D-lactate + Ubiquinone-8 -> Pyruvate + Ubiquinol-8  (cytosol)
   Genes: CA347_RS13675 or CA347_RS13485

18. Lactaldehyde Dehydrogenase (LCADi), EC 1.2.1.22
   H2O + (S)-lactaldehyde + NAD+ -> 2 H+ + L-lactate + NADH  (cytosol)
   Genes: CA347_RS00900

19. L-Lactate dehydrogenase, irreversible (L_LACD)
   2 Ferricytochrome c + L-lactate -> 2 Ferrocytochrome C + 2 H+ + Pyruvate  (cytosol)
   Genes: CA347_RS13885 or CA347_RS01255

20. L-Lactate dehydrogenase (ubiquinone) (L_LACD2), EC 1.1.2.3
   L-lactate + Ubiquinone-8 -> Pyruvate + Ubiquinol-8  (cytosol)
   Genes: CA347_RS01255 or CA347_RS13885

21. L-Lactate dehydrogenase (menaquinone) (L_LACD3), EC 1.1.2.3
   L-lactate + Menaquinone 8 -> Menaquinol 8 + Pyruvate  (cytosol)
   Genes: CA347_RS13885 or CA347_RS01255

22. Malic Enzyme (NADP) (ME2), EC 1.1.1.40
   L-malate + NADP+ -> CO2 + NADPH + Pyruvate  (cytosol)
   Genes: CA347_RS08755